AGORA2 Romboutsia nov ERR1022465: CoA synthesis
Organism: Romboutsia nov ERR1022465
7 reactions and 5 genes.

1. acyl-carrier protein synthase (ACPS1), EC 2.7.8.7
   apoprotein + CoA → acyl carrier protein + H+ + adenosine 3,5-bismonophosphate(4-)  (cytosol)
   Genes: ERR1022465.contigs.RAST.CDS.482

2. Pantothenate Kinase (PNTK), EC 2.7.1.33
   ATP + (R)-Pantothenate → D-4-Phosphopantothenate + ADP + H+  (cytosol)
   Genes: ERR1022465.contigs.RAST.CDS.1521

3. Phosphopantothenate-Cysteine Ligase (PPNCL3), EC 6.3.2.-, 6.3.2.5
   D-4-Phosphopantothenate + ATP + L-cysteine → N-((R)-4-Phosphopantothenoyl)-L-cysteine + AMP + H+ + Diphosphate  (cytosol)
   Genes: ERR1022465.contigs.RAST.CDS.937

4. Phosphopantothenoylcysteine Decarboxylase (PPCDC), EC 4.1.1.36
   N-((R)-4-Phosphopantothenoyl)-L-cysteine + H+ → CO2 + Pantetheine 4-phosphate  (cytosol)
   Genes: ERR1022465.contigs.RAST.CDS.937 and ERR1022465.contigs.RAST.CDS.937

5. Phosphopantetheine Adenylyltransferase (Ec 2.7.7.3) (PTPAT)
   ATP + H+ + Pantetheine 4-phosphate → Dephospho-CoA + Diphosphate  (cytosol)
   Genes: ERR1022465.contigs.RAST.CDS.956

6. Dephospho Coenzyme A Kinase (DPCOAK), EC 2.7.1.24
   ATP + Dephospho-CoA → ADP + CoA + H+  (cytosol)
   Genes: ERR1022465.contigs.RAST.CDS.1759

7. (R)-4-Phosphopantothenate:L-Cysteine Ligase Ec:6.3.2.5 (r0671)
   D-4-Phosphopantothenate + CTP + L-cysteine → N-((R)-4-Phosphopantothenoyl)-L-cysteine + CMP + H+ + Diphosphate  (cytosol)
   Genes: ERR1022465.contigs.RAST.CDS.937